One subsystem of GCF_001421785 (apachecolab/GEM-Generation-Pipeline), a genome-scale metabolic model of an organism or community that the file does not name: 29 reactions and 3 genes.
The model file names no subsystems; reactions are grouped by the subsystem or pathway that their identifiers have in BiGG, VMH, KEGG or MetaCyc, so a group may be only a fragment of its pathway.

1. MNXR19104
   Chsterol c + NAD+ => Cholest-4-en-3-one + H+ + NADH  (cytosol)
   Genes: WP_056426082.1

2. MNXR19061
   Cholest-4-en-3-one + NADH + O2 => H+ + H2O + 26-Hydroxycholest-4-en-3-one + NAD+  (cytosol)

3. CYP2
   26-Hydroxycholest-4-en-3-one + NAD+ => H+ + NADH + 26-Oxocholest-4-en-3-one  (cytosol)

4. CYP3
   H+ + NADH + O2 + 26-Oxocholest-4-en-3-one => 26-Carboxycholest-4-en-3-one + H2O + NAD+  (cytosol)

5. MNXR86378
   ATP + 26-Carboxycholest-4-en-3-one + CoA + 3 H+ => ADP + CoA-cholest-4-en-3-one C8 side chain + Phosphate  (cytosol)

6. MNXR87732
   CoA-cholest-4-en-3-one C8 side chain + FAD => CoA-24-ene-cholest-4-en-3-one C8 side chain + FADH2  (cytosol)

7. ECHA191
   CoA-24-ene-cholest-4-en-3-one C8 side chain + H2O <=> CoA-24-hydroxy-cholest-4-en-3-one C8 side chain  (cytosol)

8. FADB2
   CoA-24-hydroxy-cholest-4-en-3-one C8 side chain + NAD+ => H+ + NADH + CoA-24-one-cholest-4-en-3-one C8 side chain  (cytosol)

9. MNXR76950
   CoA + CoA-24-one-cholest-4-en-3-one C8 side chain => CoA-cholest-4-en-3-one C5 side chain + Propanoyl-CoA  (cytosol)

10. MNXR87732
   CoA-cholest-4-en-3-one C5 side chain + FAD => CoA-22-ene-cholest-4-en-3-one C5 side chain + FADH2  (cytosol)

11. ECHA192
   CoA-22-ene-cholest-4-en-3-one C5 side chain + H2O <=> CoA-22-hydroxy-cholest-4-en-3-one C5 side chain  (cytosol)

12. FADB3
   CoA-22-hydroxy-cholest-4-en-3-one C5 side chain + NAD+ => H+ + NADH + CoA-22-one-cholest-4-en-3-one C5 side chain  (cytosol)

13. MNXR22325
   CoA + CoA-22-one-cholest-4-en-3-one C5 side chain => Acetyl-CoA + CoA-cholest-4-en-3-one C3 side chain  (cytosol)

14. MNXR87738
   CoA-cholest-4-en-3-one C3 side chain + FAD + H+ => CoA-20-ene-cholest-4-en-3-one C5 side chain + FADH2  (cytosol)

15. ECHA193
   CoA-20-ene-cholest-4-en-3-one C5 side chain + H2O <=> CoA-20-hydroxy-cholest-4-en-3-one C5 side chain  (cytosol)

16. MNXR76960
   CoA-20-hydroxy-cholest-4-en-3-one C5 side chain => Androst-4-ene-3,17-dione + 4 H+ + Propanoyl-CoA  (cytosol)

17. MNXR85993
   Androst-4-ene-3,17-dione + NAD+ => Androsta-1,4-diene-3,17-dione + H+ + NADH  (cytosol)
   Genes: WP_056422222.1

18. R09860
   Androsta-1,4-diene-3,17-dione + H+ + NADH + O2 => 9alpha-Hydroxyandrosta-1,4-diene-3,17-dione + H2O + NAD+  (cytosol)

19. MNXR19078
   9alpha-Hydroxyandrosta-1,4-diene-3,17-dione => Secophenol  (cytosol)

20. MNXR75761
   Secophenol + Reduced FMN + O2 => 3,4-Dihydroxy-9,10-secoandrosta-1,3,5(10)-triene-9,17-dione + FMN C17H19N4O9P + H2O  (cytosol)

21. R04597
   3,4-Dihydroxy-9,10-secoandrosta-1,3,5(10)-triene-9,17-dione + O2 => 9,10-disecoandrosta-1(10),2-dien-4-oate  (cytosol)

22. MNXR76953
   9,10-disecoandrosta-1(10),2-dien-4-oate + H2O => (2Z,4Z)-2-Hydroxyhexa-2,4-dienoic acid + 3-[(3aS,4S,7aS)-7a-Methyl-1,5-dioxo-octahydro-1H-inden-4-yl]propanoic acid  (cytosol)

23. R09960
   H2O + (2Z,4Z)-2-Hydroxyhexa-2,4-dienoic acid => 4-Hydroxy-2-oxohexanoic acid + H+  (cytosol)

24. MNXR22341
   ATP + CoA + 3 H+ + 3-[(3aS,4S,7aS)-7a-Methyl-1,5-dioxo-octahydro-1H-inden-4-yl]propanoic acid => AMP + 3-[(3aS,4S,7aS)-7a-Methyl-1,5-dioxo-octahydro-1H-inden-4-yl]propanoyl-CoA; + Diphosphate  (cytosol)

25. HIPB
   H+ + 3-[(3aS,4S,7aS)-7a-Methyl-1,5-dioxo-octahydro-1H-inden-4-yl]propanoyl-CoA; + NADH => 5-hydroxy-3-[(3aS,4S,5R,7aS)-7a-methyl-1,5-dioxo-octahydro-1H-inden-4-yl]propanoyl-CoA + NAD+  (cytosol)

26. MNXR87739
   5-hydroxy-3-[(3aS,4S,5R,7aS)-7a-methyl-1,5-dioxo-octahydro-1H-inden-4-yl]propanoyl-CoA + FAD => FADH2 + (2E)-3-[(3aS,4S,5R,7aS)-5-hydroxy-7a-methyl-1-oxo-octahydro-1H-inden-4-yl]prop-2-enoyl-CoA  (cytosol)
   Genes: WP_056424319.1

27. MNXR84970
   H2O + (2E)-3-[(3aS,4S,5R,7aS)-5-hydroxy-7a-methyl-1-oxo-octahydro-1H-inden-4-yl]prop-2-enoyl-CoA => 3-[(3aS,4S,5R,7aS)-5-hydroxy-7a-methyl-1-oxo-octahydro-1H-inden-4-yl]-3-hydroxypropanoyl-CoA  (cytosol)

28. MNXR22345
   3-[(3aS,4S,5R,7aS)-5-hydroxy-7a-methyl-1-oxo-octahydro-1H-inden-4-yl]-3-hydroxypropanoyl-CoA + NAD+ => H+ + 3-[(3aS,4S,5R,7aS)-5-hydroxy-7a-methyl-1-oxo-octahydro-1H-inden-4-yl]-3-oxopropanoyl-CoA + NADH  (cytosol)

29. HIAA
   H2O + 3-[(3aS,4S,5R,7aS)-5-hydroxy-7a-methyl-1-oxo-octahydro-1H-inden-4-yl]-3-oxopropanoyl-CoA => Acetyl-CoA + 3-[(3aS,4S,5R,7aS)-5-hydroxy-7a-methyl-1-oxo-octahydro-1H-indene-4-carboxylate  (cytosol)

Subsystem: Cholesterol degradation